Porphyrin and chlorophyll metabolism in Atopobium parvulum (metagenomic species pangenome msp_1191c)
Subsystem of Gut microbiome atlas model msp_1191c, a genome-scale metabolic model of Atopobium parvulum (metagenomic species pangenome msp_1191c). It holds 9 reactions.
The model file names no subsystems; reactions are grouped by the subsystem or pathway that their identifiers have in BiGG, VMH, KEGG or MetaCyc, so a group may be only a fragment of its pathway.

reaction | equation | compartment | EC | gene rule | PMID
rxn00029: 5-Aminolevulinate hydro-lyase(adding 5-aminolevulinate and | 2 5-Aminolevulinate => 2 H2O + H+ + Porphobilinogen | cytosol | 4.2.1.24 | - | -
rxn00060: Porphobilinogen ammonia-lyase (polymerizing) | H2O + 4 Porphobilinogen => 4 NH3 + Hydroxymethylbilane | cytosol | 2.5.1.61, 4.3.1.8 | - | -
rxn02264: Hydroxymethylbilane hydro-lyase(cyclizing) | Hydroxymethylbilane <=> H2O + UroporphyrinogenIII | cytosol | 4.2.1.75 | - | -
rxn03150: alpha-ribazole 5-phosphate phosphatase | H2O + alpha-Ribazole 5'-phosphate => Phosphate + H+ + alpha-Ribazole | cytosol | 3.1.3.73 | - | -
rxn03536: Adenosyl cobinamide kinase | ADP + H+ + Adenosyl cobinamide phosphate => ATP + Adenosyl cobinamide | cytosol | 2.7.1.156 | - | -
rxn03537: Adenosyl cobinamide phosphate guanyltransferase | GTP + H+ + Adenosyl cobinamide phosphate <=> PPi + Adenosylcobinamide-GDP | cytosol | 2.7.7.62 | - | -
rxn04413 | GDP + H+ + Adenosyl cobinamide phosphate => GTP + Adenosyl cobinamide | cytosol | 2.7.1.156 | - | -
rxn04704: coproporphyrinogen-III:S-adenosyl-L-methionine | 2 S-Adenosyl-L-methionine + CoproporphyrinogenIII <=> 2 CO2 + 2 L-Methionine + ProtoporphyrinogenIX + 2 5'-Deoxyadenosine | cytosol | 1.3.99.22 | - | -
rxn06937: L-Glutamate:tRNA(Glu) ligase (AMP-forming) | ATP + L-Glutamate + H+ + tRNA-Glu => PPi + AMP + L-Glutamyl-tRNA-Glu | cytosol | 6.1.1.17, 6.1.1.24 | - | -